Bacillus anthracis str. 'Ames Ancestor' SEED model (ModelSEED/ProjectNotebooks): Reactions with no subsystem (part 15 of 24)
Organism: Bacillus anthracis str. 'Ames Ancestor'
701 reactions and 564 genes.

reaction | equation | compartment | EC | gene rule | PMID
(continued) and peg.605) or (peg.2303 and peg.2313 and peg.2502 and peg.319 and peg.341 and peg.3426 and peg.367 and peg.381 and peg.391 and peg.3923 and peg.393 and peg.3934 and peg.3942 and peg.3954 and peg.3958 and peg.3972 and peg.398 and peg.3980 and peg.4008 and peg.402 and peg.403 and peg.4036 and peg.404 and peg.409 and peg.410 and peg.413 and peg.414 and peg.415 and peg.416 and peg.417 and peg.418 and peg.419 and peg.420 and peg.421 and peg.422 and peg.423 and peg.424 and peg.425 and peg.426 and peg.427 and peg.428 and peg.429 and peg.430 and peg.431 and peg.432 and peg.433 and peg.438 and peg.439 and peg.440 and peg.442 and peg.446 and peg.447 and peg.4491 and peg.4504 and peg.4569 and peg.4622 and peg.4624 and peg.4637 and peg.4739 and peg.4740 and peg.4741 and peg.4840 and peg.4919 and peg.5224 and peg.5465 and peg.5598 and peg.5601 and peg.5603 and peg.5617 and peg.603 and peg.604 and peg.605) or (peg.2303 and peg.2313 and peg.2502 and peg.319 and peg.341 and peg.3426 and peg.367 and peg.381 and peg.391 and peg.3923 and peg.393 and peg.3934 and peg.3942 and peg.3954 and peg.3958 and peg.3972 and peg.3980 and peg.4008 and peg.402 and peg.403 and peg.4036 and peg.404 and peg.409 and peg.410 and peg.413 and peg.414 and peg.415 and peg.416 and peg.417 and peg.418 and peg.419 and peg.420 and peg.421 and peg.422 and peg.423 and peg.424 and peg.425 and peg.426 and peg.427 and peg.428 and peg.429 and peg.430 and peg.431 and peg.432 and peg.433 and peg.438 and peg.439 and peg.440 and peg.442 and peg.4449 and peg.446 and peg.447 and peg.4491 and peg.4504 and peg.4569 and peg.4622 and peg.4624 and peg.4637 and peg.4739 and peg.4740 and peg.4741 and peg.4840 and peg.4843 and peg.4919 and peg.5465 and peg.5598 and peg.5601 and peg.5603 and peg.5617 and peg.603 and peg.604 and peg.605) or (peg.2303 and peg.2313 and peg.2502 and peg.319 and peg.341 and peg.3426 and peg.367 and peg.381 and peg.391 and peg.3923 and peg.393 and peg.3934 and peg.3942 and peg.3954 and peg.3958 and peg.3972 and peg.3980 and peg.4008 and peg.402 and peg.403 and peg.4036 and peg.404 and peg.409 and peg.410 and peg.413 and peg.414 and peg.415 and peg.416 and peg.417 and peg.418 and peg.419 and peg.420 and peg.421 and peg.422 and peg.423 and peg.424 and peg.425 and peg.426 and peg.427 and peg.428 and peg.429 and peg.430 and peg.431 and peg.432 and peg.433 and peg.438 and peg.439 and peg.440 and peg.442 and peg.4449 and peg.446 and peg.447 and peg.4491 and peg.4504 and peg.4569 and peg.4622 and peg.4624 and peg.4637 and peg.4739 and peg.4740 and peg.4741 and peg.4840 and peg.4919 and peg.5224 and peg.5465 and peg.5598 and peg.5601 and peg.5603 and peg.5617 and peg.603 and peg.604 and peg.605) or (peg.2303 and peg.2313 and peg.2502 and peg.319 and peg.341 and peg.3426 and peg.367 and peg.381 and peg.391 and peg.3923 and peg.393 and peg.3934 and peg.3942 and peg.3954 and peg.3958 and peg.3972 and peg.3980 and peg.4008 and peg.402 and peg.403 and peg.4036 and peg.404 and peg.409 and peg.410 and peg.413 and peg.414 and peg.415 and peg.416 and peg.417 and peg.418 and peg.419 and peg.420 and peg.421 and peg.422 and peg.423 and peg.424 and peg.425 and peg.426 and peg.427 and peg.428 and peg.429 and peg.430 and peg.431 and peg.432 and peg.433 and peg.438 and peg.439 and peg.440 and peg.442 and peg.446 and peg.447 and peg.4491 and peg.4504 and peg.4526 and peg.4569 and peg.4622 and peg.4624 and peg.4637 and peg.4739 and peg.4740 and peg.4741 and peg.4840 and peg.4843 and peg.4919 and peg.5465 and peg.5598 and peg.5601 and peg.5603 and peg.5617 and peg.603 and peg.604 and peg.605) or (peg.2303 and peg.2313 and peg.2502 and peg.319 and peg.341 and peg.3426 and peg.367 and peg.381 and peg.391 and peg.3923 and peg.393 and peg.3934 and peg.3942 and peg.3954 and peg.3958 and peg.3972 and peg.3980 and peg.4008 and peg.402 and peg.403 and peg.4036 and peg.404 and peg.409 and peg.410 and peg.413 and peg.414 and peg.415 and peg.416 and peg.417 and peg.418 and peg.419 and peg.420 and peg.421 and peg.422 and peg.423 and peg.424 and peg.425 and peg.426 and peg.427 and peg.428 and peg.429 and peg.430 and peg.431 and peg.432 and peg.433 and peg.438 and peg.439 and peg.440 and peg.442 and peg.446 and peg.447 and peg.4491 and peg.4504 and peg.4526 and peg.4569 and peg.4622 and peg.4624 and peg.4637 and peg.4739 and peg.4740 and peg.4741 and peg.4840 and peg.4919 and peg.5224 and peg.5465 and peg.5598 and peg.5601 and peg.5603 and peg.5617 and peg.603 and peg.604 and peg.605) or (peg.2303 and peg.2313 and peg.2502 and peg.319 and peg.341 and peg.3426 and peg.367 and peg.381 and peg.391 and peg.3923 and peg.393 and peg.3942 and peg.3954 and peg.3958 and peg.3972 and peg.398 and peg.3980 and peg.4008 and peg.402 and peg.403 and peg.4036 and peg.404 and peg.409 and peg.410 and peg.413 and peg.414 and peg.415 and peg.416 and peg.417 and peg.418 and peg.419 and peg.420 and peg.421 and peg.422 and peg.423 and peg.424 and peg.425 and peg.426 and peg.427 and peg.428 and peg.429 and peg.430 and peg.431 and peg.432 and peg.433 and peg.438 and peg.439 and peg.440 and peg.442 and peg.446 and peg.447 and peg.4491 and peg.4504 and peg.4569 and peg.4622 and peg.4624 and peg.4637 and peg.4739 and peg.4740 and peg.4741 and peg.4840 and peg.4843 and peg.4919 and peg.5465 and peg.5598 and peg.5601 and peg.5603 and peg.5617 and peg.603 and peg.604 and peg.605 and peg.676) or (peg.2303 and peg.2313 and peg.2502 and peg.319 and peg.341 and peg.3426 and peg.367 and peg.381 and peg.391 and peg.3923 and peg.393 and peg.3942 and peg.3954 and peg.3958 and peg.3972 and peg.398 and peg.3980 and peg.4008 and peg.402 and peg.403 and peg.4036 and peg.404 and peg.409 and peg.410 and peg.413 and peg.414 and peg.415 and peg.416 and peg.417 and peg.418 and peg.419 and peg.420 and peg.421 and peg.422 and peg.423 and peg.424 and peg.425 and peg.426 and peg.427 and peg.428 and peg.429 and peg.430 and peg.431 and peg.432 and peg.433 and peg.438 and peg.439 and peg.440 and peg.442 and peg.446 and peg.447 and peg.4491 and peg.4504 and peg.4569 and peg.4622 and peg.4624 and peg.4637 and peg.4739 and peg.4740 and peg.4741 and peg.4840 and peg.4919 and peg.5224 and peg.5465 and peg.5598 and peg.5601 and peg.5603 and peg.5617 and peg.603 and peg.604 and peg.605 and peg.676) or (peg.2303 and peg.2313 and peg.2502 and peg.319 and peg.341 and peg.3426 and peg.367 and peg.381 and peg.391 and peg.3923 and peg.393 and peg.3942 and peg.3954 and peg.3958 and peg.3972 and peg.3980 and peg.4008 and peg.402 and peg.403 and peg.4036 and peg.404 and peg.409 and peg.410 and peg.413 and peg.414 and peg.415 and peg.416 and peg.417 and peg.418 and peg.419 and peg.420 and peg.421 and peg.422 and peg.423 and peg.424 and peg.425 and peg.426 and peg.427 and peg.428 and peg.429 and peg.430 and peg.431 and peg.432 and peg.433 and peg.438 and peg.439 and peg.440 and peg.442 and peg.4449 and peg.446 and peg.447 and peg.4491 and peg.4504 and peg.4569 and peg.4622 and peg.4624 and peg.4637 and peg.4739 and peg.4740 and peg.4741 and peg.4840 and peg.4843 and peg.4919 and peg.5465 and peg.5598 and peg.5601 and peg.5603 and peg.5617 and peg.603 and peg.604 and peg.605 and peg.676) or (peg.2303 and peg.2313 and peg.2502 and peg.319 and peg.341 and peg.3426 and peg.367 and peg.381 and peg.391 and peg.3923 and peg.393 and peg.3942 and peg.3954 and peg.3958 and peg.3972 and peg.3980 and peg.4008 and peg.402 and peg.403 and peg.4036 and peg.404 and peg.409 and peg.410 and peg.413 and peg.414 and peg.415 and peg.416 and peg.417 and peg.418 and peg.419 and peg.420 and peg.421 and peg.422 and peg.423 and peg.424 and peg.425 and peg.426 and peg.427 and peg.428 and peg.429 and peg.430 and peg.431 and peg.432 and peg.433 and peg.438 and peg.439 and peg.440 and peg.442 and peg.4449 and peg.446 and peg.447 and peg.4491 and peg.4504 and peg.4569 and peg.4622 and peg.4624 and peg.4637 and peg.4739 and peg.4740 and peg.4741 and peg.4840 and peg.4919 and peg.5224 and peg.5465 and peg.5598 and peg.5601 and peg.5603 and peg.5617 and peg.603 and peg.604 and peg.605 and peg.676) or (peg.2303 and peg.2313 and peg.2502 and peg.319 and peg.341 and peg.3426 and peg.367 and peg.381 and peg.391 and peg.3923 and peg.393 and peg.3942 and peg.3954 and peg.3958 and peg.3972 and peg.3980 and peg.4008 and peg.402 and peg.403 and peg.4036 and peg.404 and peg.409 and peg.410 and peg.413 and peg.414 and peg.415 and peg.416 and peg.417 and peg.418 and peg.419 and peg.420 and peg.421 and peg.422 and peg.423 and peg.424 and peg.425 and peg.426 and peg.427 and peg.428 and peg.429 and peg.430 and peg.431 and peg.432 and peg.433 and peg.438 and peg.439 and peg.440 and peg.442 and peg.446 and peg.447 and peg.4491 and peg.4504 and peg.4526 and peg.4569 and peg.4622 and peg.4624 and peg.4637 and peg.4739 and peg.4740 and peg.4741 and peg.4840 and peg.4843 and peg.4919 and peg.5465 and peg.5598 and peg.5601 and peg.5603 and peg.5617 and peg.603 and peg.604 and peg.605 and peg.676) or (peg.2303 and peg.2313 and peg.2502 and peg.319 and peg.341 and peg.3426 and peg.367 and peg.381 and peg.391 and peg.3923 and peg.393 and peg.3942 and peg.3954 and peg.3958 and peg.3972 and peg.3980 and peg.4008 and peg.402 and peg.403 and peg.4036 and peg.404 and peg.409 and peg.410 and peg.413 and peg.414 and peg.415 and peg.416 and peg.417 and peg.418 and peg.419 and peg.420 and peg.421 and peg.422 and peg.423 and peg.424 and peg.425 and peg.426 and peg.427 and peg.428 and peg.429 and peg.430 and peg.431 and peg.432 and peg.433 and peg.438 and peg.439 and peg.440 and peg.442 and peg.446 and peg.447 and peg.4491 and peg.4504 and peg.4526 and peg.4569 and peg.4622 and peg.4624 and peg.4637 and peg.4739 and peg.4740 and peg.4741 and peg.4840 and peg.4919 and peg.5224 and peg.5465 and peg.5598 and peg.5601 and peg.5603 and peg.5617 and peg.603 and peg.604 and peg.605 and peg.676) or (peg.2303 and peg.2313 and peg.319 and peg.341 and peg.3426 and peg.367 and peg.381 and peg.391 and peg.3923 and peg.393 and peg.3934 and peg.3942 and peg.3954 and peg.3958 and peg.3972 and peg.398 and peg.3980 and peg.4008 and peg.402 and peg.403 and peg.4036 and peg.404 and peg.409 and peg.410 and peg.413 and peg.414 and peg.415 and peg.416 and peg.417 and peg.418 and peg.419 and peg.420 and peg.421 and peg.422 and peg.423 and peg.424 and peg.425 and peg.426 and peg.427 and peg.428 and peg.429 and peg.430 and peg.431 and peg.432 and peg.433 and peg.438 and peg.439 and peg.440 and peg.442 and peg.446 and peg.447 and peg.4491 and peg.4504 and peg.4569 and peg.4622 and peg.4624 and peg.4637 and peg.4739 and peg.4740 and peg.4741 and peg.4754 and peg.4755 and peg.4757 and peg.4840 and peg.4843 and peg.4919 and peg.5465 and peg.5598 and peg.5601 and peg.5603 and peg.5617 and peg.603 and peg.604 and peg.605) or (peg.2303 and peg.2313 and peg.319 and peg.341 and peg.3426 and peg.367 and peg.381 and peg.391 and peg.3923 and peg.393 and peg.3934 and peg.3942 and peg.3954 and peg.3958 and peg.3972 and peg.398 and peg.3980 and peg.4008 and peg.402 and peg.403 and peg.4036 and peg.404 and peg.409 and peg.410 and peg.413 and peg.414 and peg.415 and peg.416 and peg.417 and peg.418 and peg.419 and peg.420 and peg.421 and peg.422 and peg.423 and peg.424 and peg.425 and peg.426 and peg.427 and peg.428 and peg.429 and peg.430 and peg.431 and peg.432 and peg.433 and peg.438 and peg.439 and peg.440 and peg.442 and peg.446 and peg.447 and peg.4491 and peg.4504 and peg.4569 and peg.4622 and peg.4624 and peg.4637 and peg.4739 and peg.4740 and peg.4741 and peg.4754 and peg.4755 and peg.4757 and peg.4840 and peg.4919 and peg.5224 and peg.5465 and peg.5598 and peg.5601 and peg.5603 and peg.5617 and peg.603 and peg.604 and peg.605) or (peg.2303 and peg.2313 and peg.319 and peg.341 and peg.3426 and peg.367 and peg.381 and peg.391 and peg.3923 and peg.393 and peg.3934 and peg.3942 and peg.3954 and peg.3958 and peg.3972 and peg.3980 and peg.4008 and peg.402 and peg.403 and peg.4036 and peg.404 and peg.409 and peg.410 and peg.413 and peg.414 and peg.415 and peg.416 and peg.417 and peg.418 and peg.419 and peg.420 and peg.421 and peg.422 and peg.423 and peg.424 and peg.425 and peg.426 and peg.427 and peg.428 and peg.429 and peg.430 and peg.431 and peg.432 and peg.433 and peg.438 and peg.439 and peg.440 and peg.442 and peg.4449 and peg.446 and peg.447 and peg.4491 and peg.4504 and peg.4569 and peg.4622 and peg.4624 and peg.4637 and peg.4739 and peg.4740 and peg.4741 and peg.4754 and peg.4755 and peg.4757 and peg.4840 and peg.4843 and peg.4919 and peg.5465 and peg.5598 and peg.5601 and peg.5603 and peg.5617 and peg.603 and peg.604 and peg.605) or (peg.2303 and peg.2313 and peg.319 and peg.341 and peg.3426 and peg.367 and peg.381 and peg.391 and peg.3923 and peg.393 and peg.3934 and peg.3942 and peg.3954 and peg.3958 and peg.3972 and peg.3980 and peg.4008 and peg.402 and peg.403 and peg.4036 and peg.404 and peg.409 and peg.410 and peg.413 and peg.414 and peg.415 and peg.416 and peg.417 and peg.418 and peg.419 and peg.420 and peg.421 and peg.422 and peg.423 and peg.424 and peg.425 and peg.426 and peg.427 and peg.428 and peg.429 and peg.430 and peg.431 and peg.432 and peg.433 and peg.438 and peg.439 and peg.440 and peg.442 and peg.4449 and peg.446 and peg.447 and peg.4491 and peg.4504 and peg.4569 and peg.4622 and peg.4624 and peg.4637 and peg.4739 and peg.4740 and peg.4741 and peg.4754 and peg.4755 and peg.4757 and peg.4840 and peg.4919 and peg.5224 and peg.5465 and peg.5598 and peg.5601 and peg.5603 and peg.5617 and peg.603 and peg.604 and peg.605) or (peg.2303 and peg.2313 and peg.319 and peg.341 and peg.3426 and peg.367 and peg.381 and peg.391 and peg.3923 and peg.393 and peg.3934 and peg.3942 and peg.3954 and peg.3958 and peg.3972 and peg.3980 and peg.4008 and peg.402 and peg.403 and peg.4036 and peg.404 and peg.409 and peg.410 and peg.413 and peg.414 and peg.415 and peg.416 and peg.417 and peg.418 and peg.419 and peg.420 and peg.421 and peg.422 and peg.423 and peg.424 and peg.425 and peg.426 and peg.427 and peg.428 and peg.429 and peg.430 and peg.431 and peg.432 and peg.433 and peg.438 and peg.439 and peg.440 and peg.442 and peg.446 and peg.447 and peg.4491 and peg.4504 and peg.4526 and peg.4569 and peg.4622 and peg.4624 and peg.4637 and peg.4739 and peg.4740 and peg.4741 and peg.4754 and peg.4755 and peg.4757 and peg.4840 and peg.4843 and peg.4919 and peg.5465 and peg.5598 and peg.5601 and peg.5603 and peg.5617 and peg.603 and peg.604 and peg.605) or (peg.2303 and peg.2313 and peg.319 and peg.341 and peg.3426 and peg.367 and peg.381 and peg.391 and peg.3923 and peg.393 and peg.3934 and peg.3942 and peg.3954 and peg.3958 and peg.3972 and peg.3980 and peg.4008 and peg.402 and peg.403 and peg.4036 and peg.404 and peg.409 and peg.410 and peg.413 and peg.414 and peg.415 and peg.416 and peg.417 and peg.418 and peg.419 and peg.420 and peg.421 and peg.422 and peg.423 and peg.424 and peg.425 and peg.426 and peg.427 and peg.428 and peg.429 and peg.430 and peg.431 and peg.432 and peg.433 and peg.438 and peg.439 and peg.440 and peg.442 and peg.446 and peg.447 and peg.4491 and peg.4504 and peg.4526 and peg.4569 and peg.4622 and peg.4624 and peg.4637 and peg.4739 and peg.4740 and peg.4741 and peg.4754 and peg.4755 and peg.4757 and peg.4840 and peg.4919 and peg.5224 and peg.5465 and peg.5598 and peg.5601 and peg.5603 and peg.5617 and peg.603 and peg.604 and peg.605) or (peg.2303 and peg.2313 and peg.319 and peg.341 and peg.3426 and peg.367 and peg.381 and peg.391 and peg.3923 and peg.393 and peg.3942 and peg.3954 and peg.3958 and peg.3972 and peg.398 and peg.3980 and peg.4008 and peg.402 and peg.403 and peg.4036 and peg.404 and peg.409 and peg.410 and peg.413 and peg.414 and peg.415 and peg.416 and peg.417 and peg.418 and peg.419 and peg.420 and peg.421 and peg.422 and peg.423 and peg.424 and peg.425 and peg.426 and peg.427 and peg.428 and peg.429 and peg.430 and peg.431 and peg.432 and peg.433 and peg.438 and peg.439 and peg.440 and peg.442 and peg.446 and peg.447 and peg.4491 and peg.4504 and peg.4569 and peg.4622 and peg.4624 and peg.4637 and peg.4739 and peg.4740 and peg.4741 and peg.4754 and peg.4755 and peg.4757 and peg.4840 and peg.4843 and peg.4919 and peg.5465 and peg.5598 and peg.5601 and peg.5603 and peg.5617 and peg.603 and peg.604 and peg.605 and peg.676) or (peg.2303 and peg.2313 and peg.319 and peg.341 and peg.3426 and peg.367 and peg.381 and peg.391 and peg.3923 and peg.393 and peg.3942 and peg.3954 and peg.3958 and peg.3972 and peg.398 and peg.3980 and peg.4008 and peg.402 and peg.403 and peg.4036 and peg.404 and peg.409 and peg.410 and peg.413 and peg.414 and peg.415 and peg.416 and peg.417 and peg.418 and peg.419 and peg.420 and peg.421 and peg.422 and peg.423 and peg.424 and peg.425 and peg.426 and peg.427 and peg.428 and peg.429 and peg.430 and peg.431 and peg.432 and peg.433 and peg.438 and peg.439 and peg.440 and peg.442 and peg.446 and peg.447 and peg.4491 and peg.4504 and peg.4569 and peg.4622 and peg.4624 and peg.4637 and peg.4739 and peg.4740 and peg.4741 and peg.4754 and peg.4755 and peg.4757 and peg.4840 and peg.4919 and peg.5224 and peg.5465 and peg.5598 and peg.5601 and peg.5603 and peg.5617 and peg.603 and peg.604 and peg.605 and peg.676) or (peg.2303 and peg.2313 and peg.319 and peg.341 and peg.3426 and peg.367 and peg.381 and peg.391 and peg.3923 and peg.393 and peg.3942 and peg.3954 and peg.3958 and peg.3972 and peg.3980 and peg.4008 and peg.402 and peg.403 and peg.4036 and peg.404 and peg.409 and peg.410 and peg.413 and peg.414 and peg.415 and peg.416 and peg.417 and peg.418 and peg.419 and peg.420 and peg.421 and peg.422 and peg.423 and peg.424 and peg.425 and peg.426 and peg.427 and peg.428 and peg.429 and peg.430 and peg.431 and peg.432 and peg.433 and peg.438 and peg.439 and peg.440 and peg.442 and peg.4449 and peg.446 and peg.447 and peg.4491 and peg.4504 and peg.4569 and peg.4622 and peg.4624 and peg.4637 and peg.4739 and peg.4740 and peg.4741 and peg.4754 and peg.4755 and peg.4757 and peg.4840 and peg.4843 and peg.4919 and peg.5465 and peg.5598 and peg.5601 and peg.5603 and peg.5617 and peg.603 and peg.604 and peg.605 and peg.676) or (peg.2303 and peg.2313 and peg.319 and peg.341 and peg.3426 and peg.367 and peg.381 and peg.391 and peg.3923 and peg.393 and peg.3942 and peg.3954 and peg.3958 and peg.3972 and peg.3980 and peg.4008 and peg.402 and peg.403 and peg.4036 and peg.404 and peg.409 and peg.410 and peg.413 and peg.414 and peg.415 and peg.416 and peg.417 and peg.418 and peg.419 and peg.420 and peg.421 and peg.422 and peg.423 and peg.424 and peg.425 and peg.426 and peg.427 and peg.428 and peg.429 and peg.430 and peg.431 and peg.432 and peg.433 and peg.438 and peg.439 and peg.440 and peg.442 and peg.4449 and peg.446 and peg.447 and peg.4491 and peg.4504 and peg.4569 and peg.4622 and peg.4624 and peg.4637 and peg.4739 and peg.4740 and peg.4741 and peg.4754 and peg.4755 and peg.4757 and peg.4840 and peg.4919 and peg.5224 and peg.5465 and peg.5598 and peg.5601 and peg.5603 and peg.5617 and peg.603 and peg.604 and peg.605 and peg.676) or (peg.2303 and peg.2313 and peg.319 and peg.341 and peg.3426 and peg.367 and peg.381 and peg.391 and peg.3923 and peg.393 and peg.3942 and peg.3954 and peg.3958 and peg.3972 and peg.3980 and peg.4008 and peg.402 and peg.403 and peg.4036 and peg.404 and peg.409 and peg.410 and peg.413 and peg.414 and peg.415 and peg.416 and peg.417 and peg.418 and peg.419 and peg.420 and peg.421 and peg.422 and peg.423 and peg.424 and peg.425 and peg.426 and peg.427 and peg.428 and peg.429 and peg.430 and peg.431 and peg.432 and peg.433 and peg.438 and peg.439 and peg.440 and peg.442 and peg.446 and peg.447 and peg.4491 and peg.4504 and peg.4526 and peg.4569 and peg.4622 and peg.4624 and peg.4637 and peg.4739 and peg.4740 and peg.4741 and peg.4754 and peg.4755 and peg.4757 and peg.4840 and peg.4843 and peg.4919 and peg.5465 and peg.5598 and peg.5601 and peg.5603 and peg.5617 and peg.603 and peg.604 and peg.605 and peg.676) or (peg.2303 and peg.2313 and peg.319 and peg.341 and peg.3426 and peg.367 and peg.381 and peg.391 and peg.3923 and peg.393 and peg.3942 and peg.3954 and peg.3958 and peg.3972 and peg.3980 and peg.4008 and peg.402 and peg.403 and peg.4036 and peg.404 and peg.409 and peg.410 and peg.413 and peg.414 and peg.415 and peg.416 and peg.417 and peg.418 and peg.419 and peg.420 and peg.421 and peg.422 and peg.423 and peg.424 and peg.425 and peg.426 and peg.427 and peg.428 and peg.429 and peg.430 and peg.431 and peg.432 and peg.433 and peg.438 and peg.439 and peg.440 and peg.442 and peg.446 and peg.447 and peg.4491 and peg.4504 and peg.4526 and peg.4569 and peg.4622 and peg.4624 and peg.4637 and peg.4739 and peg.4740 and peg.4741 and peg.4754 and peg.4755 and peg.4757 and peg.4840 and peg.4919 and peg.5224 and peg.5465 and peg.5598 and peg.5601 and peg.5603 and peg.5617 and peg.603 and peg.604 and peg.605 and peg.676) or (peg.2303 and peg.2502 and peg.319 and peg.3396 and peg.341 and peg.3426 and peg.367 and peg.381 and peg.391 and peg.3923 and peg.393 and peg.3934 and peg.3942 and peg.3954 and peg.3958 and peg.3972 and peg.398 and peg.3980 and peg.4008 and peg.402 and peg.403 and peg.4036 and peg.404 and peg.409 and peg.410 and peg.413 and peg.414 and peg.415 and peg.416 and peg.417 and peg.418 and peg.419 and peg.420 and peg.421 and peg.422 and peg.423 and peg.424 and peg.425 and peg.426 and peg.427 and peg.428 and peg.429 and peg.430 and peg.431 and peg.432 and peg.433 and peg.438 and peg.439 and peg.440 and peg.442 and peg.446 and peg.447 and peg.4491 and peg.4504 and peg.4569 and peg.4622 and peg.4624 and peg.4637 and peg.4739 and peg.4740 and peg.4741 and peg.4840 and peg.4843 and peg.4919 and peg.5465 and peg.5598 and peg.5601 and peg.5603 and peg.5617 and peg.603 and peg.604 and peg.605) or (peg.2303 and peg.2502 and peg.319 and peg.3396 and peg.341 and peg.3426 and peg.367 and peg.381 and peg.391 and peg.3923 and peg.393 and peg.3934 and peg.3942 and peg.3954 and peg.3958 and peg.3972 and peg.398 and peg.3980 and peg.4008 and peg.402 and peg.403 and peg.4036 and peg.404 and peg.409 and peg.410 and peg.413 and peg.414 and peg.415 and peg.416 and peg.417 and peg.418 and peg.419 and peg.420 and peg.421 and peg.422 and peg.423 and peg.424 and peg.425 and peg.426 and peg.427 and peg.428 and peg.429 and peg.430 and peg.431 and peg.432 and peg.433 and peg.438 and peg.439 and peg.440 and peg.442 and peg.446 and peg.447 and peg.4491 and peg.4504 and peg.4569 and peg.4622 and peg.4624 and peg.4637 and peg.4739 and peg.4740 and peg.4741 and peg.4840 and peg.4919 and peg.5224 and peg.5465 and peg.5598 and peg.5601 and peg.5603 and peg.5617 and peg.603 and peg.604 and peg.605) or (peg.2303 and peg.2502 and peg.319 and peg.3396 and peg.341 and peg.3426 and peg.367 and peg.381 and peg.391 and peg.3923 and peg.393 and peg.3934 and peg.3942 and peg.3954 and peg.3958 and peg.3972 and peg.3980 and peg.4008 and peg.402 and peg.403 and peg.4036 and peg.404 and peg.409 and peg.410 and peg.413 and peg.414 and peg.415 and peg.416 and peg.417 and peg.418 and peg.419 and peg.420 and peg.421 and peg.422 and peg.423 and peg.424 and peg.425 and peg.426 and peg.427 and peg.428 and peg.429 and peg.430 and peg.431 and peg.432 and peg.433 and peg.438 and peg.439 and peg.440 and peg.442 and peg.4449 and peg.446 and peg.447 and peg.4491 and peg.4504 and peg.4569 and peg.4622 and peg.4624 and peg.4637 and peg.4739 and peg.4740 and peg.4741 and peg.4840 and peg.4843 and peg.4919 and peg.5465 and peg.5598 and peg.5601 and peg.5603 and peg.5617 and peg.603 and peg.604 and peg.605) or (peg.2303 and peg.2502 and peg.319 and peg.3396 and peg.341 and peg.3426 and peg.367 and peg.381 and peg.391 and peg.3923 and peg.393 and peg.3934 and peg.3942 and peg.3954 and peg.3958 and peg.3972 and peg.3980 and peg.4008 and peg.402 and peg.403 and peg.4036 and peg.404 and peg.409 and peg.410 and peg.413 and peg.414 and peg.415 and peg.416 and peg.417 and peg.418 and peg.419 and peg.420 and peg.421 and peg.422 and peg.423 and peg.424 and peg.425 and peg.426 and peg.427 and peg.428 and peg.429 and peg.430 and peg.431 and peg.432 and peg.433 and peg.438 and peg.439 and peg.440 and peg.442 and peg.4449 and peg.446 and peg.447 and peg.4491 and peg.4504 and peg.4569 and peg.4622 and peg.4624 and peg.4637 and peg.4739 and peg.4740 and peg.4741 and peg.4840 and peg.4919 and peg.5224 and peg.5465 and peg.5598 and peg.5601 and peg.5603 and peg.5617 and peg.603 and peg.604 and peg.605) or (peg.2303 and peg.2502 and peg.319 and peg.3396 and peg.341 and peg.3426 and peg.367 and peg.381 and peg.391 and peg.3923 and peg.393 and peg.3934 and peg.3942 and peg.3954 and peg.3958 and peg.3972 and peg.3980 and peg.4008 and peg.402 and peg.403 and peg.4036 and peg.404 and peg.409 and peg.410 and peg.413 and peg.414 and peg.415 and peg.416 and peg.417 and peg.418 and peg.419 and peg.420 and peg.421 and peg.422 and peg.423 and peg.424 and peg.425 and peg.426 and peg.427 and peg.428 and peg.429 and peg.430 and peg.431 and peg.432 and peg.433 and peg.438 and peg.439 and peg.440 and peg.442 and peg.446 and peg.447 and peg.4491 and peg.4504 and peg.4526 and peg.4569 and peg.4622 and peg.4624 and peg.4637 and peg.4739 and peg.4740 and peg.4741 and peg.4840 and peg.4843 and peg.4919 and peg.5465 and peg.5598 and peg.5601 and peg.5603 and peg.5617 and peg.603 and peg.604 and peg.605) or (peg.2303 and peg.2502 and peg.319 and peg.3396 and peg.341 and peg.3426 and peg.367 and peg.381 and peg.391 and peg.3923 and peg.393 and peg.3934 and peg.3942 and peg.3954 and peg.3958 and peg.3972 and peg.3980 and peg.4008 and peg.402 and peg.403 and peg.4036 and peg.404 and peg.409 and peg.410 and peg.413 and peg.414 and peg.415 and peg.416 and peg.417 and peg.418 and peg.419 and peg.420 and peg.421 and peg.422 and peg.423 and peg.424 and peg.425 and peg.426 and peg.427 and peg.428 and peg.429 and peg.430 and peg.431 and peg.432 and peg.433 and peg.438 and peg.439 and peg.440 and peg.442 and peg.446 and peg.447 and peg.4491 and peg.4504 and peg.4526 and peg.4569 and peg.4622 and peg.4624 and peg.4637 and peg.4739 and peg.4740 and peg.4741 and peg.4840 and peg.4919 and peg.5224 and peg.5465 and peg.5598 and peg.5601 and peg.5603 and peg.5617 and peg.603 and peg.604 and peg.605) or (peg.2303 and peg.2502 and peg.319 and peg.3396 and peg.341 and peg.3426 and peg.367 and peg.381 and peg.391 and peg.3923 and peg.393 and peg.3942 and peg.3954 and peg.3958 and peg.3972 and peg.398 and peg.3980 and peg.4008 and peg.402 and peg.403 and peg.4036 and peg.404 and peg.409 and peg.410 and peg.413 and peg.414 and peg.415 and peg.416 and peg.417 and peg.418 and peg.419 and peg.420 and peg.421 and peg.422 and peg.423 and peg.424 and peg.425 and peg.426 and peg.427 and peg.428 and peg.429 and peg.430 and peg.431 and peg.432 and peg.433 and peg.438 and peg.439 and peg.440 and peg.442 and peg.446 and peg.447 and peg.4491 and peg.4504 and peg.4569 and peg.4622 and peg.4624 and peg.4637 and peg.4739 and peg.4740 and peg.4741 and peg.4840 and peg.4843 and peg.4919 and peg.5465 and peg.5598 and peg.5601 and peg.5603 and peg.5617 and peg.603 and peg.604 and peg.605 and peg.676) or (peg.2303 and peg.2502 and peg.319 and peg.3396 and peg.341 and peg.3426 and peg.367 and peg.381 and peg.391 and peg.3923 and peg.393 and peg.3942 and peg.3954 and peg.3958 and peg.3972 and peg.398 and peg.3980 and peg.4008 and peg.402 and peg.403 and peg.4036 and peg.404 and peg.409 and peg.410 and peg.413 and peg.414 and peg.415 and peg.416 and peg.417 and peg.418 and peg.419 and peg.420 and peg.421 and peg.422 and peg.423 and peg.424 and peg.425 and peg.426 and peg.427 and peg.428 and peg.429 and peg.430 and peg.431 and peg.432 and peg.433 and peg.438 and peg.439 and peg.440 and peg.442 and peg.446 and peg.447 and peg.4491 and peg.4504 and peg.4569 and peg.4622 and peg.4624 and peg.4637 and peg.4739 and peg.4740 and peg.4741 and peg.4840 and peg.4919 and peg.5224 and peg.5465 and peg.5598 and peg.5601 and peg.5603 and peg.5617 and peg.603 and peg.604 and peg.605 and peg.676) or (peg.2303 and peg.2502 and peg.319 and peg.3396 and peg.341 and peg.3426 and peg.367 and peg.381 and peg.391 and peg.3923 and peg.393 and peg.3942 and peg.3954 and peg.3958 and peg.3972 and peg.3980 and peg.4008 and peg.402 and peg.403 and peg.4036 and peg.404 and peg.409 and peg.410 and peg.413 and peg.414 and peg.415 and peg.416 and peg.417 and peg.418 and peg.419 and peg.420 and peg.421 and peg.422 and peg.423 and peg.424 and peg.425 and peg.426 and peg.427 and peg.428 and peg.429 and peg.430 and peg.431 and peg.432 and peg.433 and peg.438 and peg.439 and peg.440 and peg.442 and peg.4449 and peg.446 and peg.447 and peg.4491 and peg.4504 and peg.4569 and peg.4622 and peg.4624 and peg.4637 and peg.4739 and peg.4740 and peg.4741 and peg.4840 and peg.4843 and peg.4919 and peg.5465 and peg.5598 and peg.5601 and peg.5603 and peg.5617 and peg.603 and peg.604 and peg.605 and peg.676) or (peg.2303 and peg.2502 and peg.319 and peg.3396 and peg.341 and peg.3426 and peg.367 and peg.381 and peg.391 and peg.3923 and peg.393 and peg.3942 and peg.3954 and peg.3958 and peg.3972 and peg.3980 and peg.4008 and peg.402 and peg.403 and peg.4036 and peg.404 and peg.409 and peg.410 and peg.413 and peg.414 and peg.415 and peg.416 and peg.417 and peg.418 and peg.419 and peg.420 and peg.421 and peg.422 and peg.423 and peg.424 and peg.425 and peg.426 and peg.427 and peg.428 and peg.429 and peg.430 and peg.431 and peg.432 and peg.433 and peg.438 and peg.439 and peg.440 and peg.442 and peg.4449 and peg.446 and peg.447 and peg.4491 and peg.4504 and peg.4569 and peg.4622 and peg.4624 and peg.4637 and peg.4739 and peg.4740 and peg.4741 and peg.4840 and peg.4919 and peg.5224 and peg.5465 and peg.5598 and peg.5601 and peg.5603 and peg.5617 and peg.603 and peg.604 and peg.605 and peg.676) or (peg.2303 and peg.2502 and peg.319 and peg.3396 and peg.341 and peg.3426 and peg.367 and peg.381 and peg.391 and